Path2Models BMID000000141226: Tryptophan metabolism
Organism: Desulfovibrio aespoeensis (strain ATCC 700646 / DSM 10631 / Aspo-2)
4 reactions and 2 genes.
The model assigns no subsystems; reactions are grouped by the KEGG pathway of their KEGG reaction, so a group may be only a fragment of its pathway. Arrows are two-way because the pipeline did not curate directions.

reaction | equation | compartment | EC | gene rule | PMID
R02670 | 2 H(+) + 2 hydrogen peroxide + 2 superoxide + Cinnavalininate <=> 2 3-hydroxyanthranilate + 4 dioxygen | intracellular | 1.11.1.21, 1.11.1.6 | Daes_0827 | -
3-(indol-3-yl)pyruvate carboxy-lyase [(2-indol-3-yl)acetaldehyde-forming] | H(+) + 3-(indol-3-yl)pyruvate <=> CO(2) + indole-3-acetaldehyde | intracellular | 4.1.1.43, 4.1.1.74 | Daes_0883 | -
(S)-3-Hydroxybutanoyl-CoA hydro-lyase | H2O + crotonoyl-CoA(4-) <=> (S)-3-hydroxybutanoyl-CoA(4-) | intracellular | 4.2.1.-, 4.2.1.116, 4.2.1.17, 4.2.1.55 | - | -
R04293 | H2O + quinolinate(2-) <=> cis,cis-2-amino-3-(3-oxoprop-1-enyl)but-2-enedioate | intracellular | - | - | -